One subsystem of AGORA2 Desulfovibrio desulfuricans subsp desulfuricans str ATCC 27774, a genome-scale metabolic model of Desulfovibrio desulfuricans subsp desulfuricans str ATCC 27774, version 2.01: 3 reactions and 6 genes.

1. 2-Dehydro-3-deoxy-L-arabinonate hydro-lyase, EC 4.2.1.43
   2-Dehydro-3-deoxy-L-pentonate => 2,5-Dioxopentanoate + H2O  (cytosol)
   Genes: DDES_RS02160 or WP_012624054.1
   MetaNetX MNXR7131

2. galactarate dehydratase, EC 4.2.1.42
   D-Galactarate => 5-Dehydro-4-deoxy-D-glucarate + H2O  (cytosol)
   Genes: WP_015939372.1 or (WP_012624178.1 or DDES_RS02840)
   MetaNetX MNXR2498

3. 5-Dehydro-4-deoxy-D-glucarate hydro-lyase (decarboxylating), irreversible
   5-Dehydro-4-deoxy-D-glucarate + H+ => 2,5-Dioxopentanoate + CO2 + H2O  (cytosol)
   Genes: WP_012624508.1

Genes: DDES_RS02160, WP_012624054.1, WP_012624508.1, WP_015939372.1, WP_012624178.1, DDES_RS02840

Subsystem: Ascorbate and aldarate metabolism